Shewanella_baltica_S4_bc04_testmultiplegenomes (TheMEMOLab/SalmonMicrobialGenomeAtlas_SMGA): Nucleotide interconversion
Organism: Shewanella baltica
85 reactions and 78 genes.

1. 2,3-Cyclic UMP 3-nucleotidohydrolase (23PDE2)
   2,3-cyclic UMP(1-) + H2O → 3-UMP(2-) + H+  (cytosol)
   Genes: Shewanella_baltica_S4_bc04__testmultiplegenomes.RAST.CDS.2286

2. 2,3-Cyclic CMP 3-nucleotidohydrolase (23PDE4)
   2,3-Cyclic CMP + H2O → 3-cmp + H+  (cytosol)
   Genes: Shewanella_baltica_S4_bc04__testmultiplegenomes.RAST.CDS.2286

3. 2,3-Cyclic AMP 3-nucleotidohydrolase (23PDE7)
   2,3-Cyclic AMP + H2O → 3-AMP(2-) + H+  (cytosol)
   Genes: Shewanella_baltica_S4_bc04__testmultiplegenomes.RAST.CDS.2286

4. 2,3-Cyclic GMP 3-nucleotidohydrolase (23PDE9)
   2,3-Cyclic GMP + H2O → 3-GMP + H+  (cytosol)
   Genes: Shewanella_baltica_S4_bc04__testmultiplegenomes.RAST.CDS.2286

5. Adenylate Kinase (ADK1), EC 2.7.4.3
   AMP + ATP ⇌ 2 ADP  (cytosol)
   Genes: Shewanella_baltica_S4_bc04__testmultiplegenomes.RAST.CDS.2417

6. adenylate kinase (Inorganic triphosphate) (ADK2), EC 2.7.4.3
   AMP + triphosphate(5-) ⇌ ADP + Diphosphate  (cytosol)
   Genes: Shewanella_baltica_S4_bc04__testmultiplegenomes.RAST.CDS.2417

7. Adenylate Cyclase (ADNCYC), EC 4.6.1.1
   ATP → 3,5-cyclic AMP(1-) + Diphosphate  (cytosol)
   Genes: Shewanella_baltica_S4_bc04__testmultiplegenomes.RAST.CDS.4256 or Shewanella_baltica_S4_bc04__testmultiplegenomes.RAST.CDS.4749 or Shewanella_baltica_S4_bc04__testmultiplegenomes.RAST.CDS.4254 or Shewanella_baltica_S4_bc04__testmultiplegenomes.RAST.CDS.4748 or Shewanella_baltica_S4_bc04__testmultiplegenomes.RAST.CDS.564 or Shewanella_baltica_S4_bc04__testmultiplegenomes.RAST.CDS.4255 or Shewanella_baltica_S4_bc04__testmultiplegenomes.RAST.CDS.565

8. 3, 5-Cyclic-Nucleotide Phosphodiesterase (PDE1), EC 3.1.4.17, 3.1.4.53
   3,5-cyclic AMP(1-) + H2O → AMP + H+  (cytosol)
   Genes: Shewanella_baltica_S4_bc04__testmultiplegenomes.RAST.CDS.4914

9. ADPribose Diphosphatase (ADPRDP), EC 3.6.1.13
   ADPribose + H2O → AMP + 2 H+ + alpha-D-Ribose 5-phosphate  (cytosol)
   Genes: Shewanella_baltica_S4_bc04__testmultiplegenomes.RAST.CDS.4917 or Shewanella_baltica_S4_bc04__testmultiplegenomes.RAST.CDS.4916

10. Ap4A hydrolase (AP4AH), EC 3.6.1.41
   P(1),P(4)-bis(5-adenosyl) tetraphosphate(4-) + H2O → 2 ADP + 2 H+  (cytosol)
   Genes: Shewanella_baltica_S4_bc04__testmultiplegenomes.RAST.CDS.4511

11. 3, 5-Bisphosphate Nucleotidase (BPNT), EC 3.1.3.7, 3.1.3.97
   H2O + adenosine 3,5-bismonophosphate(4-) → AMP + phosphate  (cytosol)
   Genes: Shewanella_baltica_S4_bc04__testmultiplegenomes.RAST.CDS.3929 or Shewanella_baltica_S4_bc04__testmultiplegenomes.RAST.CDS.310 or Shewanella_baltica_S4_bc04__testmultiplegenomes.RAST.CDS.3928 or Shewanella_baltica_S4_bc04__testmultiplegenomes.RAST.CDS.311

12. CMP nucleosidase (CMPN), EC 3.2.2.10
   CMP + H2O → cytosine + alpha-D-Ribose 5-phosphate  (cytosol)
   Genes: Shewanella_baltica_S4_bc04__testmultiplegenomes.RAST.CDS.1776 or Shewanella_baltica_S4_bc04__testmultiplegenomes.RAST.CDS.1777

13. Cytidine hydrolase (CYTDH), EC 3.2.2.3, 3.2.2.8
   Cytidine + H2O → cytosine + D-ribose  (cytosol)
   Genes: Shewanella_baltica_S4_bc04__testmultiplegenomes.RAST.CDS.1014

14. ATPcytidine 5-Phosphotransferase (CYTDK1), EC 2.7.1.213, 2.7.1.48
   ATP + Cytidine → ADP + CMP + H+  (cytosol)
   Genes: Shewanella_baltica_S4_bc04__testmultiplegenomes.RAST.CDS.2591

15. cytidine kinase (GTP) (CYTDK2), EC 2.7.1.213, 2.7.1.48
   Cytidine + GTP → CMP + GDP + H+  (cytosol)
   Genes: Shewanella_baltica_S4_bc04__testmultiplegenomes.RAST.CDS.2591

16. Cytidylate Kinase (CMP) (CYTK1), EC 2.7.4.14, 2.7.4.25
   ATP + CMP ⇌ ADP + CDP  (cytosol)
   Genes: Shewanella_baltica_S4_bc04__testmultiplegenomes.RAST.CDS.2837

17. CDP diphosphohydrolase, irreversible (CDPDPHi)
   CDP + H2O → CMP + H+ + phosphate  (cytosol)
   Genes: Shewanella_baltica_S4_bc04__testmultiplegenomes.RAST.CDS.117

18. Nucleoside-Diphosphate Kinase (ATP:CDP) (NDPK3), EC 2.7.4.6
   ATP + CDP ⇌ ADP + CTP  (cytosol)
   Genes: Shewanella_baltica_S4_bc04__testmultiplegenomes.RAST.CDS.2698

19. dCTP deaminase (DCTPD2), EC 3.5.4.13
   CTP + H2O + H+ → Ammonium + UTP  (cytosol)
   Genes: Shewanella_baltica_S4_bc04__testmultiplegenomes.RAST.CDS.2592

20. CTP Synthase (NH3) (CTPS1), EC 6.3.4.2
   ATP + Ammonium + UTP → ADP + CTP + 2 H+ + phosphate  (cytosol)
   Genes: Shewanella_baltica_S4_bc04__testmultiplegenomes.RAST.CDS.1586 or Shewanella_baltica_S4_bc04__testmultiplegenomes.RAST.CDS.1587

21. Nucleoside triphosphate pyrophosphorylase (ctp) (NTPP4), EC 3.6.1.65, 3.6.1.8, 3.6.1.9
   CTP + H2O → CMP + H+ + Diphosphate  (cytosol)
   Genes: Shewanella_baltica_S4_bc04__testmultiplegenomes.RAST.CDS.1585

22. ribonucleoside-triphosphate reductase (CTP) (RNTR3), EC 1.17.4.2
   CTP + Reduced thioredoxin → dCTP + H2O + Oxidized thioredoxin  (cytosol)
   Genes: Shewanella_baltica_S4_bc04__testmultiplegenomes.RAST.CDS.3658 or Shewanella_baltica_S4_bc04__testmultiplegenomes.RAST.CDS.3657 or Shewanella_baltica_S4_bc04__testmultiplegenomes.RAST.CDS.3659

23. dCTP deaminase (DCTPD), EC 3.5.4.13
   dCTP + H2O + H+ → dUTP + Ammonium  (cytosol)
   Genes: Shewanella_baltica_S4_bc04__testmultiplegenomes.RAST.CDS.2592

24. Nucleoside-Diphosphate Kinase (ATP:dUDP) (NDPK6), EC 2.7.4.6
   ATP + dUDP ⇌ ADP + dUTP  (cytosol)
   Genes: Shewanella_baltica_S4_bc04__testmultiplegenomes.RAST.CDS.2698

25. Nucleoside-Diphosphate Kinase (ATP:dCDP) (NDPK7), EC 2.7.4.6
   ATP + dCDP ⇌ ADP + dCTP  (cytosol)
   Genes: Shewanella_baltica_S4_bc04__testmultiplegenomes.RAST.CDS.2698

26. UTPcytidine 5-phosphotransferase (CYTDK4)
   Cytidine + UTP → CMP + H+ + UDP  (cytosol)
   Genes: Shewanella_baltica_S4_bc04__testmultiplegenomes.RAST.CDS.2591

27. Nucleoside-Diphosphate Kinase (ATP:UDP) (NDPK2), EC 2.7.4.6
   ATP + UDP ⇌ ADP + UTP  (cytosol)
   Genes: Shewanella_baltica_S4_bc04__testmultiplegenomes.RAST.CDS.2698

28. Nucleoside triphosphate pyrophosphorylase (utp) (NTPP8), EC 3.6.1.8, 3.6.1.9
   H2O + UTP → H+ + Diphosphate + UMP  (cytosol)
   Genes: Shewanella_baltica_S4_bc04__testmultiplegenomes.RAST.CDS.1585

29. UMP Kinase (UMPK), EC 2.7.4.14, 2.7.4.22, 2.7.4.4
   ATP + UMP ⇌ ADP + UDP  (cytosol)
   Genes: Shewanella_baltica_S4_bc04__testmultiplegenomes.RAST.CDS.3960

30. ribonucleoside-triphosphate reductase (UTP) (RNTR4), EC 1.17.4.2
   Reduced thioredoxin + UTP → dUTP + H2O + Oxidized thioredoxin  (cytosol)
   Genes: Shewanella_baltica_S4_bc04__testmultiplegenomes.RAST.CDS.3659 or Shewanella_baltica_S4_bc04__testmultiplegenomes.RAST.CDS.3657 or Shewanella_baltica_S4_bc04__testmultiplegenomes.RAST.CDS.3658

31. Ribonucleoside-Diphosphate Reductase (CDP) (RNDR3), EC 1.17.4.1
   CDP + Reduced thioredoxin → dCDP + H2O + Oxidized thioredoxin  (cytosol)
   Genes: (Shewanella_baltica_S4_bc04__testmultiplegenomes.RAST.CDS.2818 or Shewanella_baltica_S4_bc04__testmultiplegenomes.RAST.CDS.2817) or Shewanella_baltica_S4_bc04__testmultiplegenomes.RAST.CDS.2819

32. Cytidylate Kinase (dCMP) (CYTK2), EC 2.7.4.13, 2.7.4.14, 2.7.4.25
   ATP + dCMP ⇌ ADP + dCDP  (cytosol)
   Genes: Shewanella_baltica_S4_bc04__testmultiplegenomes.RAST.CDS.2837

33. ribonucleoside-diphosphate reductase (CDP) (glutaredoxin) (RNDR3b)
   CDP + glutaredoxin (reduced) → dCDP + glutaredoxin (oxidized) + H2O  (cytosol)
   Genes: Shewanella_baltica_S4_bc04__testmultiplegenomes.RAST.CDS.3473

34. Deoxyuridine Kinase (ATP:Deoxyuridine) (DURIK1), EC 2.7.1.145, 2.7.1.21
   ATP + Deoxyuridine → ADP + dUMP + H+  (cytosol)
   Genes: Shewanella_baltica_S4_bc04__testmultiplegenomes.RAST.CDS.1997 or Shewanella_baltica_S4_bc04__testmultiplegenomes.RAST.CDS.1998

35. Thymidylate Synthase (TMDS), EC 2.1.1.45
   dUMP + 5,10-Methylenetetrahydrofolate → 7,8-Dihydrofolate + dTMP  (cytosol)
   Genes: Shewanella_baltica_S4_bc04__testmultiplegenomes.RAST.CDS.4246 or Shewanella_baltica_S4_bc04__testmultiplegenomes.RAST.CDS.4245 or Shewanella_baltica_S4_bc04__testmultiplegenomes.RAST.CDS.4247

36. DTMP Kinase (DTMPK), EC 2.7.4.12, 2.7.4.13, 2.7.4.9
   ATP + dTMP → ADP + dTDP  (cytosol)
   Genes: Shewanella_baltica_S4_bc04__testmultiplegenomes.RAST.CDS.2595

37. Nucleoside-Diphosphate Kinase (ATP:dTDP) (NDPK4), EC 2.7.4.6
   ATP + dTDP ⇌ ADP + dTTP  (cytosol)
   Genes: Shewanella_baltica_S4_bc04__testmultiplegenomes.RAST.CDS.2698

38. Nucleoside triphosphate pyrophosphorylase (dttp) (NTPP7), EC 3.6.1.19, 3.6.1.9
   dTTP + H2O → dTMP + H+ + Diphosphate  (cytosol)
   Genes: Shewanella_baltica_S4_bc04__testmultiplegenomes.RAST.CDS.1585

39. ATP:dUMP Phosphotransferase (URIDK3)
   ATP + dUMP ⇌ ADP + dUDP  (cytosol)
   Genes: Shewanella_baltica_S4_bc04__testmultiplegenomes.RAST.CDS.2595

40. Deoxyuridine Phosphorylase (DURIPP), EC 2.4.2.1, 2.4.2.2, 2.4.2.3
   Deoxyuridine + phosphate ⇌ 2-Deoxy-D-ribose 1-phosphate + uracil  (cytosol)
   Genes: Shewanella_baltica_S4_bc04__testmultiplegenomes.RAST.CDS.3407 or Shewanella_baltica_S4_bc04__testmultiplegenomes.RAST.CDS.1471

41. Gp4G hydrolase (GP4GH)
   P1,P4-Bis(5-guanosyl) tetraphosphate + H2O → 2 GDP + 2 H+  (cytosol)
   Genes: Shewanella_baltica_S4_bc04__testmultiplegenomes.RAST.CDS.4511

42. guanosine-5-triphosphate,3-diphosphate diphosphatase (GTPDPDP), EC 3.6.1.11, 3.6.1.40
   Guanosine 3-diphosphate 5-triphosphate + H2O → H+ + phosphate + Guanosine 3,5-bis(diphosphate)  (cytosol)
   Genes: Shewanella_baltica_S4_bc04__testmultiplegenomes.RAST.CDS.593

43. guanosine-3,5-bis(diphosphate) 3-diphosphatase (PPGPPDP), EC 3.1.7.2
   H2O + Guanosine 3,5-bis(diphosphate) → GDP + Diphosphate  (cytosol)
   Genes: Shewanella_baltica_S4_bc04__testmultiplegenomes.RAST.CDS.5411 or Shewanella_baltica_S4_bc04__testmultiplegenomes.RAST.CDS.5412 or Shewanella_baltica_S4_bc04__testmultiplegenomes.RAST.CDS.5410

44. UDP diphosphohydrolase, irreversible (NDP7i)
   H2O + UDP → H+ + phosphate + UMP  (cytosol)
   Genes: Shewanella_baltica_S4_bc04__testmultiplegenomes.RAST.CDS.117

45. Nucleoside-Diphosphate Kinase (ATP:GDP) (NDPK1), EC 2.7.4.6
   ATP + GDP ⇌ ADP + GTP  (cytosol)
   Genes: Shewanella_baltica_S4_bc04__testmultiplegenomes.RAST.CDS.2698

46. Nucleoside-Diphosphate Kinase (ATP:DIDP) (NDPK10), EC 2.7.4.6
   ATP + dIDP ⇌ ADP + dITP(4-)  (cytosol)
   Genes: Shewanella_baltica_S4_bc04__testmultiplegenomes.RAST.CDS.2698

47. Nucleoside Triphosphate Pyrophosphorylase (dITP) (NTPP10), EC 3.6.1.-, 3.6.1.66
   dITP(4-) + H2O → 2-deoxyinosine 5-phosphate(2-) + H+ + Diphosphate  (cytosol)
   Genes: Shewanella_baltica_S4_bc04__testmultiplegenomes.RAST.CDS.4112

48. 5-Nucleotidase (dAMP) (NTD6), EC 3.1.3.5, 3.1.3.89
   dAMP(2-) + H2O → 2-deoxyadenosine + phosphate  (cytosol)
   Genes: (Shewanella_baltica_S4_bc04__testmultiplegenomes.RAST.CDS.4065 or Shewanella_baltica_S4_bc04__testmultiplegenomes.RAST.CDS.2355) or (Shewanella_baltica_S4_bc04__testmultiplegenomes.RAST.CDS.1594 or Shewanella_baltica_S4_bc04__testmultiplegenomes.RAST.CDS.1595) or (Shewanella_baltica_S4_bc04__testmultiplegenomes.RAST.CDS.3365 or Shewanella_baltica_S4_bc04__testmultiplegenomes.RAST.CDS.1594 or Shewanella_baltica_S4_bc04__testmultiplegenomes.RAST.CDS.3366 or Shewanella_baltica_S4_bc04__testmultiplegenomes.RAST.CDS.1595)

49. Deoxyadenosine Deaminase (DADA), EC 3.5.4.4
   2-deoxyadenosine + H2O + H+ → Deoxyinosine + Ammonium  (cytosol)
   Genes: Shewanella_baltica_S4_bc04__testmultiplegenomes.RAST.CDS.5917

50. 5-Nucleotidase (AMP) (NTD7), EC 3.1.3.5
   AMP + H2O → Adenosine + phosphate  (cytosol)
   Genes: Shewanella_baltica_S4_bc04__testmultiplegenomes.RAST.CDS.3498 or Shewanella_baltica_S4_bc04__testmultiplegenomes.RAST.CDS.294 or (Shewanella_baltica_S4_bc04__testmultiplegenomes.RAST.CDS.1595 or Shewanella_baltica_S4_bc04__testmultiplegenomes.RAST.CDS.1594) or (Shewanella_baltica_S4_bc04__testmultiplegenomes.RAST.CDS.4065 or Shewanella_baltica_S4_bc04__testmultiplegenomes.RAST.CDS.2355)

51. Purine-Nucleoside Phosphorylase (Adenosine) (PUNP1), EC 2.4.2.1
   Adenosine + phosphate ⇌ Adenine + alpha-D-Ribose 1-phosphate  (cytosol)
   Genes: (Shewanella_baltica_S4_bc04__testmultiplegenomes.RAST.CDS.1471 or Shewanella_baltica_S4_bc04__testmultiplegenomes.RAST.CDS.3407) or (Shewanella_baltica_S4_bc04__testmultiplegenomes.RAST.CDS.4158 or Shewanella_baltica_S4_bc04__testmultiplegenomes.RAST.CDS.4159)

52. Purine-Nucleoside Phosphorylase (Xanthosine) (PUNP7), EC 2.4.2.-, 2.4.2.1
   phosphate + xanthosine ⇌ alpha-D-Ribose 1-phosphate + Xanthine  (cytosol)
   Genes: (Shewanella_baltica_S4_bc04__testmultiplegenomes.RAST.CDS.1471 or Shewanella_baltica_S4_bc04__testmultiplegenomes.RAST.CDS.3407) or (Shewanella_baltica_S4_bc04__testmultiplegenomes.RAST.CDS.4158 or Shewanella_baltica_S4_bc04__testmultiplegenomes.RAST.CDS.4159)

53. nucleoside-triphosphatase (XTP) (NTP12), EC 3.6.1
   H2O + XTP → H+ + phosphate + XDP  (cytosol)
   Genes: Shewanella_baltica_S4_bc04__testmultiplegenomes.RAST.CDS.1142

54. nucleoside-triphosphatase (GTP) (NTP3), EC 3.6.1.15, 3.6.1.5, 3.6.5.1
   GTP + H2O → GDP + H+ + phosphate  (cytosol)
   Genes: Shewanella_baltica_S4_bc04__testmultiplegenomes.RAST.CDS.835

55. Nucleoside Triphosphate Pyrophosphorylase (XTP) (NTPP11), EC 3.6.1.-, 3.6.1.66
   H2O + XTP → H+ + Diphosphate + Xanthosine 5-phosphate  (cytosol)
   Genes: Shewanella_baltica_S4_bc04__testmultiplegenomes.RAST.CDS.4112

56. GMP Synthase (GMPS2), EC 6.3.5.2
   ATP + L-glutamine + H2O + Xanthosine 5-phosphate → AMP + L-glutamate + GMP + 2 H+ + Diphosphate  (cytosol)
   Genes: Shewanella_baltica_S4_bc04__testmultiplegenomes.RAST.CDS.1797 or Shewanella_baltica_S4_bc04__testmultiplegenomes.RAST.CDS.1797

57. Guanylate Kinase (GMP:ATP) (GK1), EC 2.7.4.8
   ATP + GMP ⇌ ADP + GDP  (cytosol)
   Genes: Shewanella_baltica_S4_bc04__testmultiplegenomes.RAST.CDS.5408

58. guanylate kinase (GMPdATP) (GK2), EC 2.7.4.8
   dATP + GMP ⇌ dADP + GDP  (cytosol)
   Genes: Shewanella_baltica_S4_bc04__testmultiplegenomes.RAST.CDS.5408

59. Nucleoside-Diphosphate Kinase (ATP:dADP) (NDPK8), EC 2.7.4.6
   ATP + dADP ⇌ ADP + dATP  (cytosol)
   Genes: Shewanella_baltica_S4_bc04__testmultiplegenomes.RAST.CDS.2698

60. ATP:AMP Phosphotransferase Ec:2.7.4.11 (r0345)
   ATP + dAMP(2-) ⇌ ADP + dADP  (cytosol)
   Genes: Shewanella_baltica_S4_bc04__testmultiplegenomes.RAST.CDS.2417

61. 5-Nucleotidase (GMP) (NTD9), EC 3.1.3.5
   GMP + H2O → Guanosine + phosphate  (cytosol)
   Genes: (Shewanella_baltica_S4_bc04__testmultiplegenomes.RAST.CDS.1594 or Shewanella_baltica_S4_bc04__testmultiplegenomes.RAST.CDS.1595) or (Shewanella_baltica_S4_bc04__testmultiplegenomes.RAST.CDS.2355 or Shewanella_baltica_S4_bc04__testmultiplegenomes.RAST.CDS.4065) or (Shewanella_baltica_S4_bc04__testmultiplegenomes.RAST.CDS.3366 or Shewanella_baltica_S4_bc04__testmultiplegenomes.RAST.CDS.1594 or Shewanella_baltica_S4_bc04__testmultiplegenomes.RAST.CDS.3365 or Shewanella_baltica_S4_bc04__testmultiplegenomes.RAST.CDS.1595)

62. guanosine kinase (GSNK), EC 2.7.1.73
   ATP + Guanosine → ADP + GMP + H+  (cytosol)
   Genes: Shewanella_baltica_S4_bc04__testmultiplegenomes.RAST.CDS.2421 or Shewanella_baltica_S4_bc04__testmultiplegenomes.RAST.CDS.2420 or Shewanella_baltica_S4_bc04__testmultiplegenomes.RAST.CDS.2419

63. 5-Nucleotidase (XMP) (NTD10), EC 3.1.3.5
   H2O + Xanthosine 5-phosphate → phosphate + xanthosine  (cytosol)
   Genes: (Shewanella_baltica_S4_bc04__testmultiplegenomes.RAST.CDS.1594 or Shewanella_baltica_S4_bc04__testmultiplegenomes.RAST.CDS.1595) or (Shewanella_baltica_S4_bc04__testmultiplegenomes.RAST.CDS.4065 or Shewanella_baltica_S4_bc04__testmultiplegenomes.RAST.CDS.2355) or (Shewanella_baltica_S4_bc04__testmultiplegenomes.RAST.CDS.3365 or Shewanella_baltica_S4_bc04__testmultiplegenomes.RAST.CDS.1594 or Shewanella_baltica_S4_bc04__testmultiplegenomes.RAST.CDS.3366 or Shewanella_baltica_S4_bc04__testmultiplegenomes.RAST.CDS.1595)

64. Nucleoside triphosphate pyrophosphorylase (atp) (NTPP6), EC 3.6.1.8, 3.6.1.9
   ATP + H2O → AMP + H+ + Diphosphate  (cytosol)
   Genes: Shewanella_baltica_S4_bc04__testmultiplegenomes.RAST.CDS.1585 or (Shewanella_baltica_S4_bc04__testmultiplegenomes.RAST.CDS.992 or Shewanella_baltica_S4_bc04__testmultiplegenomes.RAST.CDS.993)

65. Ribonucleoside-Diphosphate Reductase (ADP) (RNDR1), EC 1.17.4.1
   ADP + Reduced thioredoxin → dADP + H2O + Oxidized thioredoxin  (cytosol)
   Genes: (Shewanella_baltica_S4_bc04__testmultiplegenomes.RAST.CDS.2817 or Shewanella_baltica_S4_bc04__testmultiplegenomes.RAST.CDS.2818) or Shewanella_baltica_S4_bc04__testmultiplegenomes.RAST.CDS.2819

66. ribonucleoside-diphosphate reductase (ADP) (glutaredoxin) (RNDR1b)
   ADP + glutaredoxin (reduced) → dADP + glutaredoxin (oxidized) + H2O  (cytosol)
   Genes: Shewanella_baltica_S4_bc04__testmultiplegenomes.RAST.CDS.3473

67. Ribonucleoside-Diphosphate Reductase (GDP) (RNDR2), EC 1.17.4.1
   GDP + Reduced thioredoxin → dGDP + H2O + Oxidized thioredoxin  (cytosol)
   Genes: (Shewanella_baltica_S4_bc04__testmultiplegenomes.RAST.CDS.394 or Shewanella_baltica_S4_bc04__testmultiplegenomes.RAST.CDS.694 or Shewanella_baltica_S4_bc04__testmultiplegenomes.RAST.CDS.591) or (Shewanella_baltica_S4_bc04__testmultiplegenomes.RAST.CDS.2818 or Shewanella_baltica_S4_bc04__testmultiplegenomes.RAST.CDS.2817) or Shewanella_baltica_S4_bc04__testmultiplegenomes.RAST.CDS.2819

68. Deoxyguanylate Kinase (dGMP:ATP) (DGK1), EC 2.7.4.12, 2.7.4.13, 2.7.4.8
   ATP + dGMP ⇌ ADP + dGDP  (cytosol)
   Genes: Shewanella_baltica_S4_bc04__testmultiplegenomes.RAST.CDS.5408

69. Nucleoside-Diphosphate Kinase (ATP:dGDP) (NDPK5), EC 2.7.4.6
   ATP + dGDP ⇌ ADP + dGTP  (cytosol)
   Genes: Shewanella_baltica_S4_bc04__testmultiplegenomes.RAST.CDS.2698

70. Nucleoside triphosphate pyrophosphorylase (dgtp) (NTPP1), EC 3.6.1.-, 3.6.1.19, 3.6.1.9
   dGTP + H2O → dGMP + H+ + Diphosphate  (cytosol)
   Genes: Shewanella_baltica_S4_bc04__testmultiplegenomes.RAST.CDS.1585

71. 5-Nucleotidase (dGMP) (NTD8), EC 3.1.3.5, 3.1.3.89
   dGMP + H2O → Deoxyguanosine + phosphate  (cytosol)
   Genes: (Shewanella_baltica_S4_bc04__testmultiplegenomes.RAST.CDS.3365 or Shewanella_baltica_S4_bc04__testmultiplegenomes.RAST.CDS.3366 or Shewanella_baltica_S4_bc04__testmultiplegenomes.RAST.CDS.1594 or Shewanella_baltica_S4_bc04__testmultiplegenomes.RAST.CDS.1595) or (Shewanella_baltica_S4_bc04__testmultiplegenomes.RAST.CDS.1595 or Shewanella_baltica_S4_bc04__testmultiplegenomes.RAST.CDS.1594) or (Shewanella_baltica_S4_bc04__testmultiplegenomes.RAST.CDS.2355 or Shewanella_baltica_S4_bc04__testmultiplegenomes.RAST.CDS.4065)

72. Ribonucleoside-Diphosphate Reductase (UDP) (RNDR4), EC 1.17.4.1
   Reduced thioredoxin + UDP → dUDP + H2O + Oxidized thioredoxin  (cytosol)
   Genes: (Shewanella_baltica_S4_bc04__testmultiplegenomes.RAST.CDS.2817 or Shewanella_baltica_S4_bc04__testmultiplegenomes.RAST.CDS.2818) or Shewanella_baltica_S4_bc04__testmultiplegenomes.RAST.CDS.2819

73. ribonucleoside-diphosphate reductase (UDP) (glutaredoxin) (RNDR4b)
   glutaredoxin (reduced) + UDP → dUDP + glutaredoxin (oxidized) + H2O  (cytosol)
   Genes: Shewanella_baltica_S4_bc04__testmultiplegenomes.RAST.CDS.3473

74. ribonucleoside-triphosphate reductase (ATP) (RNTR1), EC 1.17.4.2
   ATP + Reduced thioredoxin → dATP + H2O + Oxidized thioredoxin  (cytosol)
   Genes: Shewanella_baltica_S4_bc04__testmultiplegenomes.RAST.CDS.3658 or Shewanella_baltica_S4_bc04__testmultiplegenomes.RAST.CDS.3657 or Shewanella_baltica_S4_bc04__testmultiplegenomes.RAST.CDS.3659

75. ribonucleoside-triphosphate reductase (GTP) (RNTR2), EC 1.17.4.2
   GTP + Reduced thioredoxin → dGTP + H2O + Oxidized thioredoxin  (cytosol)
   Genes: Shewanella_baltica_S4_bc04__testmultiplegenomes.RAST.CDS.3657 or Shewanella_baltica_S4_bc04__testmultiplegenomes.RAST.CDS.3658 or Shewanella_baltica_S4_bc04__testmultiplegenomes.RAST.CDS.3659

76. Sulfate Adenylyltransferase (SADT), EC 2.7.7.4
   ATP + H+ + sulfate → 5-adenylyl sulfate(2-) + Diphosphate  (cytosol)
   Genes: Shewanella_baltica_S4_bc04__testmultiplegenomes.RAST.CDS.4666 or Shewanella_baltica_S4_bc04__testmultiplegenomes.RAST.CDS.4665

77. Adenylyl-Sulfate Kinase (ADSK), EC 2.7.1.25
   5-adenylyl sulfate(2-) + ATP → ADP + H+ + Phosphoadenosine phosphosulfate  (cytosol)
   Genes: Shewanella_baltica_S4_bc04__testmultiplegenomes.RAST.CDS.4663

78. Thymidine Kinase (ATP:Thymidine) (TMDK1), EC 2.7.1.145, 2.7.1.21
   ATP + Thymidine → ADP + dTMP + H+  (cytosol)
   Genes: Shewanella_baltica_S4_bc04__testmultiplegenomes.RAST.CDS.1997 or Shewanella_baltica_S4_bc04__testmultiplegenomes.RAST.CDS.1998

79. Uridine hydrolase (URIH), EC 3.2.2.3
   H2O + Uridine → D-ribose + uracil  (cytosol)
   Genes: Shewanella_baltica_S4_bc04__testmultiplegenomes.RAST.CDS.1014

80. Adenylosuccinate Synthase (ADSS), EC 6.3.4.4
   L-aspartate + GTP + IMP → N6-(1,2-Dicarboxyethyl)-AMP + GDP + 2 H+ + phosphate  (cytosol)
   Genes: Shewanella_baltica_S4_bc04__testmultiplegenomes.RAST.CDS.4951 or Shewanella_baltica_S4_bc04__testmultiplegenomes.RAST.CDS.1519

81. ITPcytidine 5-phosphotransferase (CYTDK3)
   Cytidine + ITP(3-) → CMP + H+ + IDP(3-)  (cytosol)
   Genes: Shewanella_baltica_S4_bc04__testmultiplegenomes.RAST.CDS.2591

82. Nucleoside-Diphosphate Kinase (ATP:IDP) (NDPK9), EC 2.7.4.6
   ATP + IDP(3-) ⇌ ADP + ITP(3-)  (cytosol)
   Genes: Shewanella_baltica_S4_bc04__testmultiplegenomes.RAST.CDS.2698

83. nucleoside-triphosphatase (ITP) (NTP10), EC 3.6.1, 3.6.1.5
   H2O + ITP(3-) → H+ + IDP(3-) + phosphate  (cytosol)
   Genes: Shewanella_baltica_S4_bc04__testmultiplegenomes.RAST.CDS.1142

84. Nucleoside Triphosphate Pyrophosphorylase (ITP) (NTPP9), EC 3.6.1.-, 3.6.1.8, 3.6.1.9
   H2O + ITP(3-) → H+ + IMP + Diphosphate  (cytosol)
   Genes: Shewanella_baltica_S4_bc04__testmultiplegenomes.RAST.CDS.4112

85. IMP Dehydrogenase (IMPD), EC 1.1.1.205
   H2O + IMP + NAD+ → H+ + NADH + Xanthosine 5-phosphate  (cytosol)
   Genes: Shewanella_baltica_S4_bc04__testmultiplegenomes.RAST.CDS.1796